KBase model GCF_001278055.1: Fatty acid biosynthesis
Organism: Desulfuromonas soudanensis
29 reactions and 19 genes.
The model file names no subsystems; reactions are grouped by the subsystem or pathway that their identifiers have in BiGG, VMH, KEGG or MetaCyc, so a group may be only a fragment of its pathway.

- ATP + H2CO3 + Holo-[carboxylase] <-> ADP + Phosphate + H+ + Carboxybiotin-carboxyl-carrier protein in the cytosol. biotin-carboxyl-carrier-protein:carbon-dioxide ligase (ADP-forming) (EC 6.3.4.14), encoded by DSOUD_RS10455 and DSOUD_RS10450 and DSOUD_RS11680.
- NADH + 2 H+ + (2E)-Dodecenoyl-[acp] -> NAD + Dodecanoyl-ACP in the cytosol. Dodecanoyl-[acyl-carrier protein]:malonyl-CoA C-acyltransferase(decarboxylating, oxoacyl- and enoyl-reducing) (EC 1.3.1.9, 2.3.1.86), encoded by DSOUD_RS10965.
- Dodecanoyl-ACP + Malonyl-acyl-carrierprotein- -> CO2 + 3-oxotetradecanoyl-acp + ACP in the cytosol. dodecanoyl-[acyl-carrier-protein]:malonyl-[acyl-carrier-protein] C-acyltransferase (decarboxylating) (EC 2.3.1.179, 2.3.1.180, 2.3.1.41), encoded by (DSOUD_RS09940 and DSOUD_RS11985 and DSOUD_RS09960 and DSOUD_RS01020 and DSOUD_RS05990 and DSOUD_RS06090 and DSOUD_RS06085) or DSOUD_RS05980.
- NADP + HMA <-> NADPH + 3-oxotetradecanoyl-acp in the cytosol. (3R)-3-Hydroxytetradecanoyl-[acyl-carrier-protein]:NADP+ oxidoreductase (EC 1.1.1.100, 2.3.1.85, 2.3.1.86), encoded by DSOUD_RS05975 and DSOUD_RS09950.
- CoA + H+ + hexadecanoyl-acp <-> Palmitoyl-CoA + ACP in the cytosol. [Acyl-carrier-protein] acetyltransferase, encoded by DSOUD_RS09955.
- H+ + Malonyl-CoA + ACP <-> CoA + Malonyl-acyl-carrierprotein- in the cytosol. Malonyl-CoA:[acyl-carrier-protein] S-malonyltransferase (EC 2.3.1.39, 2.3.1.85, 2.3.1.86), encoded by DSOUD_RS09955.
- Butyryl-ACP + Malonyl-acyl-carrierprotein- -> CO2 + 3-Oxohexanoyl-[acp] + ACP in the cytosol. butyryl-[acyl-carrier protein]:malonyl-[acyl-carrier-protein] C-acyltransferase (decarboxylating) (EC 2.3.1.179, 2.3.1.180, 2.3.1.41), encoded by (DSOUD_RS09940 and DSOUD_RS11985 and DSOUD_RS09960 and DSOUD_RS01020 and DSOUD_RS05990 and DSOUD_RS06090 and DSOUD_RS06085) or DSOUD_RS05980.
- NADP + D-3-Hydroxyhexanoyl-[acp] <-> NADPH + 3-Oxohexanoyl-[acp] in the cytosol. (3R)-3-Hydroxyhexanoyl-[acyl-carrier-protein]:NADP+ oxidoreductase (EC 1.1.1.100, 2.3.1.85, 2.3.1.86), encoded by DSOUD_RS05975 and DSOUD_RS09950.
- Acetyl-CoA + ACP <-> CoA + Acetyl-ACP in the cytosol. acetyl-CoA:[acyl-carrier-protein] S-acetyltransferase (EC 2.3.1.179, 2.3.1.180, 2.3.1.38), encoded by DSOUD_RS09940 and DSOUD_RS11985 and DSOUD_RS09960 and DSOUD_RS01020 and DSOUD_RS05990 and DSOUD_RS06090 and DSOUD_RS06085.
- Malonyl-acyl-carrierprotein- + Acetyl-ACP -> CO2 + Acetoacetyl-ACP + ACP in the cytosol. Acyl-[acyl-carrier-protein]:malonyl-[acyl-carrier-protein] C-acyltransferase (decarboxylating) (EC 2.3.1.179, 2.3.1.180, 2.3.1.41), encoded by (DSOUD_RS09940 and DSOUD_RS11985 and DSOUD_RS09960 and DSOUD_RS01020 and DSOUD_RS05990 and DSOUD_RS06090 and DSOUD_RS06085) or DSOUD_RS05980.
- NADP + (R)-3-Hydroxybutanoyl-[acyl-carrier protein] <-> NADPH + Acetoacetyl-ACP in the cytosol. (3R)-3-Hydroxybutanoyl-[acyl-carrier protein]:NADP+ oxidoreductase (EC 1.1.1.100, 2.3.1.85, 2.3.1.86), encoded by DSOUD_RS05975 and DSOUD_RS09950.
- H2O + 2 NADP + CO2 + Myristoyl-ACP + ACP -> 2 NADPH + 2 H+ + Dodecanoyl-ACP + Malonyl-acyl-carrierprotein- in the cytosol. fatty-acyl-ACP synthase (n-C14:0ACP), mitochondrial, no gene assigned.
- H+ + Hexanoyl-ACP + Malonyl-acyl-carrierprotein- -> CO2 + 3-oxooctanoyl-acp + ACP in the cytosol. hexanoyl-[acyl-carrier protein]:malonyl-[acyl-carrier-protein] C-acyltransferase (decarboxylating) (EC 2.3.1.179, 2.3.1.180, 2.3.1.41), encoded by (DSOUD_RS09940 and DSOUD_RS11985 and DSOUD_RS09960 and DSOUD_RS01020 and DSOUD_RS05990 and DSOUD_RS06090 and DSOUD_RS06085) or DSOUD_RS05980.
- NADP + (R)-3-Hydroxyoctanoyl-[acyl-carrier protein] <-> NADPH + H+ + 3-oxooctanoyl-acp in the cytosol. (3R)-3-Hydroxyoctanoyl-[acyl-carrier-protein]:NADP+ oxidoreductase (EC 1.1.1.100, 2.3.1.85, 2.3.1.86), encoded by DSOUD_RS05975 and DSOUD_RS09950.
- Decanoyl-ACP + Malonyl-acyl-carrierprotein- -> CO2 + 3-oxododecanoyl-acp + ACP in the cytosol. Decanoyl-[acyl-carrier protein]:malonyl-[acyl-carrier-protein] C-acyltransferase (decarboxylating) (EC 2.3.1.179, 2.3.1.180, 2.3.1.41), encoded by (DSOUD_RS09940 and DSOUD_RS11985 and DSOUD_RS09960 and DSOUD_RS01020 and DSOUD_RS05990 and DSOUD_RS06090 and DSOUD_RS06085) or DSOUD_RS05980.
- NADP + D-3-Hydroxydodecanoyl-[acp] <-> NADPH + 3-oxododecanoyl-acp in the cytosol. (3R)-3-Hydroxydodecanoyl-[acyl-carrier-protein]:NADP+ oxidoreductase (EC 1.1.1.100, 2.3.1.85, 2.3.1.86), encoded by DSOUD_RS05975 and DSOUD_RS09950.
- Myristoyl-ACP + Malonyl-acyl-carrierprotein- -> CO2 + 3-oxohexadecanoyl-acp + ACP in the cytosol. Tetradecanoyl-[acyl-carrier protein]:malonyl-[acyl-carrier-protein] C-acyltransferase (decarboxylating) (EC 2.3.1.179, 2.3.1.180, 2.3.1.41), encoded by (DSOUD_RS09940 and DSOUD_RS11985 and DSOUD_RS09960 and DSOUD_RS01020 and DSOUD_RS05990 and DSOUD_RS06090 and DSOUD_RS06085) or DSOUD_RS05980.
- NADP + R-3-hydroxypalmitoyl-acyl-carrierprotein- <-> NADPH + 3-oxohexadecanoyl-acp in the cytosol. (3R)-3-Hydroxypalmitoyl-[acyl-carrier-protein]:NADP+ oxidoreductase (EC 1.1.1.100, 2.3.1.85, 2.3.1.86), encoded by DSOUD_RS05975 and DSOUD_RS09950.
- Octanoyl-ACP + Malonyl-acyl-carrierprotein- -> CO2 + 3-oxodecanoyl-acp + ACP in the cytosol. Octanoyl-[acyl-carrier protein]:malonyl-[acyl-carrier-protein] C-acyltransferase (decarboxylating) (EC 2.3.1.179, 2.3.1.180, 2.3.1.41), encoded by (DSOUD_RS09940 and DSOUD_RS11985 and DSOUD_RS09960 and DSOUD_RS01020 and DSOUD_RS05990 and DSOUD_RS06090 and DSOUD_RS06085) or DSOUD_RS05980.
- NADP + (R)-3-Hydroxydecanoyl-[acyl-carrier protein] <-> NADPH + H+ + 3-oxodecanoyl-acp in the cytosol. (3R)-3-Hydroxydecanoyl-[acyl-carrier-protein]:NADP+ oxidoreductase (EC 1.1.1.100, 2.3.1.85, 2.3.1.86), encoded by DSOUD_RS05975 and DSOUD_RS09950.
- NADH + 2 H+ + (2E)-Decenoyl-[acp] -> NAD + Decanoyl-ACP in the cytosol. Decanoyl-[acyl-carrier protein]:malonyl-CoA C-acyltransferase(decarboxylating, oxoacyl- and enoyl-reducing) (EC 1.3.1.9, 2.3.1.86), encoded by DSOUD_RS10965.
- NADH + 2 H+ + But-2-enoyl-[acyl-carrier protein] -> NAD + Butyryl-ACP in the cytosol. Butyryl-[acyl-carrier protein]:malonyl-CoA C-acyltransferase(decarboxylating, oxoacyl- and enoyl-reducing) (EC 1.3.1.9, 2.3.1.86), encoded by DSOUD_RS10965.
- NADH + H+ + (2E)-Octadecenoyl-[acp] <-> NAD + Stearoyl-[acyl-carrier protein] in the cytosol. rxn07579 (EC 1.3.1.-, 1.3.1.9), encoded by DSOUD_RS10965.
- ATP + CoA + hexadecenoate -> PPi + AMP + Hexadecenoyl-CoA in the cytosol. fatty-acid--CoA ligase (hexadecenoate), peroxisomal, encoded by DSOUD_RS01575 and DSOUD_RS04680 and DSOUD_RS11605 and DSOUD_RS09835.
- NADH + H+ + (2E)-Octenoyl-[acp] -> NAD + Octanoyl-ACP in the cytosol. Octanoyl-[acyl-carrier protein]:malonyl-CoA C-acyltransferase(decarboxylating, oxoacyl- and enoyl-reducing) (EC 1.3.1.9, 2.3.1.86), encoded by DSOUD_RS10965.
- ATP + CoA + Palmitate -> PPi + AMP + H+ + Palmitoyl-CoA in the cytosol. Palmitate:CoA ligase (AMP-forming) (EC 6.2.1.3), encoded by DSOUD_RS01575 and DSOUD_RS04680 and DSOUD_RS11605 and DSOUD_RS09835.
- NADH + H+ + (2E)-Hexadecenoyl-[acp] -> NAD + hexadecanoyl-acp in the cytosol. Hexadecanoyl-[acyl-carrier protein]:malonyl-CoA C-acyltransferase(decarboxylating, oxoacyl- and enoyl-reducing) (EC 1.3.1.9, 2.3.1.86), encoded by DSOUD_RS10965.
- NADH + 2 H+ + (2E)-Tetradecenoyl-[acp] -> NAD + Myristoyl-ACP in the cytosol. Tetradecanoyl-[acyl-carrier protein]:malonyl-CoA C-acyltransferase(decarboxylating, oxoacyl- and enoyl-reducing) (EC 1.3.1.9, 2.3.1.86), encoded by DSOUD_RS10965.
- NADH + H+ + (2E)-Hexenoyl-[acp] -> NAD + Hexanoyl-ACP in the cytosol. Hexanoyl-[acyl-carrier protein]:malonyl-CoA C-acyltransferase(decarboxylating, oxoacyl- and enoyl-reducing) (EC 1.3.1.9, 2.3.1.86), encoded by DSOUD_RS10965.